Cardiolipin Biosynthesis CL(18:2(9Z,12Z)/16:0/22:6(4Z,7Z,10Z,13Z,16Z,19Z)/22:5(7Z,10Z,13Z,16Z,19Z)) (SMP0217007)

Organism: Homo sapiens
Category: Metabolite Pathway / Metabolic

Description:
Cardiolipin (CL) is an important component of the inner mitochondrial membrane where it constitutes about 20% of the total lipid composition. It is essential for the optimal function of numerous enzymes that are involved in mitochondrial energy metabolism (Wikipedia). Cardiolipin biosynthesis occurs mainly in the mitochondria, but there also exists an alternative synthesis route for CDP-diacylglycerol that takes place in the endoplasmic reticulum. This second route may supplement this pathway. All membrane-localized enzymes are coloured dark green in the image. First, dihydroxyacetone phosphate (or glycerone phosphate) from glycolysis is used by the cytosolic enzyme glycerol-3-phosphate dehydrogenase [NAD(+)] to synthesize sn-glycerol 3-phosphate. Second, the mitochondrial outer membrane enzyme glycerol-3-phosphate acyltransferase esterifies an acyl-group to the sn-1 position of sn-glycerol 3-phosphate to form 1-acyl-sn-glycerol 3-phosphate (lysophosphatidic acid or LPA). Third, the enzyme 1-acyl-sn-glycerol-3-phosphate acyltransferase converts LPA into phosphatidic acid (PA or 1,2-diacyl-sn-glycerol 3-phosphate) by esterifying an acyl-group to the sn-2 position of the glycerol backbone. PA is then transferred to the inner mitochondrial membrane to continue cardiolipin synthesis. Fourth, magnesium-dependent phosphatidate cytidylyltransferase catalyzes the conversion of PA into CDP-diacylglycerol. Fifth, CDP-diacylglycerol--glycerol-3-phosphate 3-phosphatidyltransferase synthesizes phosphatidylglycerophosphate (PGP). Sixth, phosphatidylglycerophosphatase and protein-tyrosine phosphatase dephosphorylates PGP to form phosphatidylglycerol (PG). Last, cardiolipin synthase catalyzes the synthesis of cardiolipin by transferring a phosphatidyl group from a second CDP-diacylglycerol to PG. It requires a divalent metal cation cofactor.

References:
PMID 16678169, PMID 21173190, PMID 22409430, PMID 16460752, PMID 24549054, PMID 7772607, PMID 14702039, PMID 17974005